iZM_SDSU (nnguyen3/Zmobilis-OptKnock): Anaplerotic Reactions
Organism: Zymomonas mobilis subsp. mobilis ZM4 = ATCC 31821
6 reactions and 7 genes.

reaction | equation | compartment | EC | gene rule | PMID
Inorganic diphosphatase | Diphosphate + H2O → H+ + 2 Phosphate | cytosol | 3.6.1.1 | ZMO1_ZMO1507 | -
Malic enzyme (NAD) | Nicotinamide adenine dinucleotide + L-Malate → Pyruvate + Nicotinamide adenine dinucleotide - reduced + CO2 | cytosol | 1.1.1.38, 1.1.1.39 | ZMO1_ZMO1955 | -
Isocitrate lyase | Isocitrate → Glyoxylate + Succinate | cytosol | 4.1.3.1 | ZMO1_ZMO0558 | -
Phosphoenolpyruvate carboxylase | Phosphoenolpyruvate + H2O + CO2 → H+ + Phosphate + Oxaloacetate | cytosol | 4.1.1.31 | ZMO1_ZMO1496 | -
Malic enzyme (NADP) | L-Malate + Nicotinamide adenine dinucleotide phosphate → Nicotinamide adenine dinucleotide phosphate - reduced + Pyruvate + CO2 | cytosol | 1.1.1.40 | ZMO1_ZMO1955 | -
Inorganic triphosphatase | Inorganic triphosphate + H2O → H+ + Phosphate + Diphosphate | cytosol | 3.6.1.25 | ZMO1_ZMO0403 or ZMO1_ZMO0713 or ZMO1_ZMO0985 | -

Genes: ZMO1_ZMO1507, ZMO1_ZMO1955, ZMO1_ZMO0558, ZMO1_ZMO1496, ZMO1_ZMO0403, ZMO1_ZMO0713, ZMO1_ZMO0985